One subsystem of v4.1.2 (Halion1/dFBA-Y.lipo), a genome-scale metabolic model of Yarrowia lipolytica: 138 reactions and 97 genes (part 2 of 2).

- L-homocysteine + L-serine → H2O + L-cystathionine in the cytoplasm. cystathionine beta-synthase (EC 4.2.1.22), encoded by YALI0E09108g. PMID 10766767. KEGG R01290. Reaction included due to orthology and bidirectional BLAST with S. cerevisiae gene, added by getModelFromHomology
- H2O + L-cystathionine → ammonium + L-homocysteine + pyruvate in the cytoplasm. cystathionine b-lyase (EC 4.4.1.8), encoded by YALI0D00605g. PMID 10922376. Reaction included due to orthology and bidirectional BLAST with S. cerevisiae gene, added by getModelFromHomology
- 5-methyltetrahydropteroyltri-L-glutamic acid + L-homocysteine → L-methionine + tetrahydropteroyltri-L-glutamic acid in the cytoplasm. 5-methyltetrahydropteroyltriglutamate-homocysteine S-methyltransferase (EC 2.1.1.14), encoded by YALI0E12683g. PMID 3542720. KEGG R04405. Reaction included due to orthology and bidirectional BLAST with S. cerevisiae gene, added by getModelFromHomology
- ATP + H2O + L-methionine → diphosphate + phosphate + S-adenosyl-L-methionine in the cytoplasm. methionine adenosyltransferase (EC 2.5.1.6), encoded by YALI0B14509g. PMID 194884. KEGG R00177. Reaction included due to orthology and bidirectional BLAST with S. cerevisiae gene, added by getModelFromHomology
- 5-methyltetrahydrofolate + L-homocysteine → H+ + L-methionine + THF in the cytoplasm. methionine synthase (EC 2.1.1.14), encoded by YALI0E12683g. PMID 16083849. KEGG R00946. Reaction included due to orthology and bidirectional BLAST with S. cerevisiae gene, added by getModelFromHomology
- L-serine + THF ⇌ 5,10-methylenetetrahydrofolate + H2O + L-glycine in the cytoplasm. glycine hydroxymethyltransferase (EC 2.1.2.1), encoded by YALI0D22484g or YALI0E16346g. PMID 8852837. KEGG R00945.
- ATP + bicarbonate + pyruvate → ADP + H+ + oxaloacetate + phosphate in the cytoplasm. pyruvate carboxylase (EC 6.4.1.1), encoded by YALI0C24101g or YALI0E07271g. KEGG R00344. Reaction included due to bidirectional BLAST with S. cerevisiae gene, added by getModelFromHomology
- H2O + L-cystathionine → 2-oxobutanoate + ammonium + L-cysteine in the cytoplasm. cystathionine g-lyase (EC 4.4.1.1), encoded by YALI0D00605g or YALI0F05874g. PMID 1577698.
- L-cysteine + O-acetyl-L-homoserine → acetate + H+ + L-cystathionine in the cytoplasm. cystathionine gamma-synthase (EC 2.5.1.48), encoded by YALI0D17402g. PMID 10821189. KEGG R03217. Reaction included due to orthology and bidirectional BLAST with S. cerevisiae gene, added by getModelFromHomology
- L-cysteine + O-succinyl-L-homoserine ⇌ H+ + L-cystathionine + succinate in the cytoplasm. O-succinylhomoserine lyase (L-cysteine) (EC 4.4.1.1), encoded by YALI0D00605g or YALI0F05874g. PMID 8511969. KEGG R03260.
- L-serine → ammonium + pyruvate in the cytoplasm. L-serine deaminase (EC 4.3.1.17, 4.3.1.19), encoded by YALI0E10307g. PMID 2194168. Reaction included due to bidirectional BLAST with S. cerevisiae gene, added by getModelFromHomology
- H2O + L-histidinol phosphate → phosphate + L-histidinol in the cytoplasm. histidinol-phosphatase (EC 3.1.3.15), encoded by YALI0E05049g. KEGG R03013. Identified by MENECO to produce biomass components
- H2O + 2 NAD + L-histidinol → 3 H+ + L-histidine + 2 NADH in the cytoplasm. histidinol dehydrogenase (EC 1.1.1.23, 3.5.4.19, 3.6.1.31), encoded by YALI0A15950g. KEGG R01158. Reaction included due to bidirectional BLAST with S. cerevisiae gene, added by getModelFromHomology
- glyceraldehyde 3-phosphate + sedoheptulose 7-phosphate ⇌ D-erythrose 4-phosphate + D-fructose 6-phosphate in the cytoplasm. transaldolase (EC 2.2.1.2), encoded by YALI0F15587g. PMID 8300619. Reaction included due to orthology and bidirectional BLAST with S. cerevisiae gene, added by getModelFromHomology
- D-erythrose 4-phosphate + D-xylulose 5-phosphate ⇌ D-fructose 6-phosphate + glyceraldehyde 3-phosphate in the cytoplasm. transketolase 2 (EC 2.2.1.1), encoded by YALI0E06479g. Reaction included due to orthology and bidirectional BLAST with S. cerevisiae gene, added by getModelFromHomology
- ATP + D-fructose 6-phosphate → ADP + D-fructose 1,6-bisphosphate + H+ in the cytoplasm. phosphofructokinase (EC 2.7.1.11), encoded by YALI0D16357g and YALI0D16357g. PMID 3007939. KEGG R00756. Reaction included due to bidirectional BLAST with S. cerevisiae gene, added by getModelFromHomology
- glyceraldehyde 3-phosphate + NAD + phosphate ⇌ 1,3-bisphospho-D-glycerate + H+ + NADH in the cytoplasm. glyceraldehyde-3-phosphate dehydrogenase (EC 1.2.1.12), encoded by YALI0C06369g. PMID 3905788. Reaction included due to orthology and bidirectional BLAST with S. cerevisiae gene, added by getModelFromHomology
- 1,3-bisphospho-D-glycerate ⇌ 2,3-bisphospho-D-glyceric acid + H+ in the cytoplasm. diphosphoglyceromutase (EC 5.4.2.11), encoded by YALI0B02728g. PMID 6313356. KEGG R01662. Reaction included due to orthology and bidirectional BLAST with S. cerevisiae gene, added by getModelFromHomology
- 1,3-bisphospho-D-glycerate + ADP ⇌ 3-phosphoglycerate + ATP in the cytoplasm. phosphoglycerate kinase (EC 2.7.2.3), encoded by YALI0D12400g. PMID 6347186. KEGG R01512. Reaction included due to bidirectional BLAST with S. cerevisiae gene, added by getModelFromHomology
- 3-phosphoglycerate + NAD → 3-phospho-hydroxypyruvate + H+ + NADH in the cytoplasm. phosphoglycerate dehydrogenase (EC 1.1.1.399, 1.1.1.95), encoded by YALI0F09966g. PMID 12525494. KEGG R01513. Reaction included due to orthology and bidirectional BLAST with S. cerevisiae gene, added by getModelFromHomology
- 3-phosphoglycerate ⇌ 2-phospho-D-glyceric acid in the cytoplasm. phosphoglycerate mutase (EC 5.4.2.11), encoded by YALI0B02728g. PMID 3033435. KEGG R01518. Reaction included due to orthology and bidirectional BLAST with S. cerevisiae gene, added by getModelFromHomology
- 2-phospho-D-glyceric acid ⇌ H2O + phosphoenolpyruvate in the cytoplasm. enolase (EC 4.2.1.11), encoded by YALI0F16819g. PMID 7520111. KEGG R00658. Reaction included due to orthology and bidirectional BLAST with S. cerevisiae gene, added by getModelFromHomology
- ADP + H+ + phosphoenolpyruvate → ATP + pyruvate in the cytoplasm. pyruvate kinase (EC 2.7.1.40), encoded by YALI0F09185g. PMID 6185493. KEGG R00200. Reaction included due to orthology and bidirectional BLAST with S. cerevisiae gene, added by getModelFromHomology
- D-xylulose 5-phosphate + ribose-5-phosphate ⇌ glyceraldehyde 3-phosphate + sedoheptulose 7-phosphate in the cytoplasm. transketolase 1 (EC 2.2.1.1), encoded by YALI0E06479g. PMID 8268320. Reaction included due to orthology and bidirectional BLAST with S. cerevisiae gene, added by getModelFromHomology
- dihydroxyacetone phosphate ⇌ glyceraldehyde 3-phosphate in the cytoplasm. triose-phosphate isomerase (EC 5.3.1.1), encoded by YALI0F05214g. PMID 6759603. Reaction included due to orthology and bidirectional BLAST with S. cerevisiae gene, added by getModelFromHomology
- ATP + sedoheptulose 7-phosphate → ADP + H+ + sedoheptulose 1,7-bisphosphate in the cytoplasm. phosphofructokinase (s7p) (EC 2.7.1.11), encoded by YALI0D16357g and YALI0D16357g. KEGG R01843. Reaction included due to bidirectional BLAST with S. cerevisiae gene, added by getModelFromHomology
- sedoheptulose 1,7-bisphosphate → phosphate + sedoheptulose 7-phosphate in the cytoplasm. sedoheptulose bisphosphatase (EC 3.1.3.37), encoded by YALI0D09229g. PMID 21663798, 22672422. KEGG R01845. Reaction included due to orthology and bidirectional BLAST with S. cerevisiae gene, added by getModelFromHomology
- 5-[(5-phospho-1-deoxy-D-ribulos-1-ylamino)methylideneamino]-1-(5-phospho-D-ribosyl)imidazole-4-carboxamide + L-glutamine → AICAR + D-erythro-1-(imidazol-4-yl)glycerol 3-phosphate + H+ + L-glutamate in the cytoplasm. Imidazole-glycerol-3-phosphate synthase (EC 2.4.2.-, 4.1.3.-), encoded by YALI0C07128g. KEGG R04558. Reaction included due to orthology and bidirectional BLAST with S. cerevisiae gene, added by getModelFromHomology
- D-erythro-1-(imidazol-4-yl)glycerol 3-phosphate → 3-(imidazol-4-yl)-2-oxopropyl dihydrogen phosphate + H2O in the cytoplasm. imidazoleglycerol-phosphate dehydratase (EC 4.2.1.19), encoded by YALI0E33957g. KEGG R03457. Reaction included due to orthology and bidirectional BLAST with S. cerevisiae gene, added by getModelFromHomology
- ATP + H+ + L-2-aminoadipate + NADPH → AMP + diphosphate + L-allysine + NADP(+) in the cytoplasm. L-aminoadipate-semialdehyde dehydrogenase (NADPH) (EC 1.2.1.31, 1.2.1.95, 2.7.8.7), encoded by YALI0E06457g and YALI0E09306g. PMID 3928261. Reaction included due to orthology with S. cerevisiae gene, added by getModelFromHomology
- H2O + 4-(phosphonooxy)-L-threonine → phosphate + 4-hydroxy-L-threonine in the cytoplasm. 4-hydroxy-L-threonine synthase (EC 4.2.3.1), encoded by YALI0F23221g. PMID 8082795. KEGG R05086. Reaction included due to bidirectional BLAST with S. cerevisiae gene, added by getModelFromHomology
- ATP + L-aspartate → 4-phospho-L-aspartate + ADP in the cytoplasm. aspartate kinase (EC 2.7.2.4), encoded by YALI0D11704g. PMID 9315655. KEGG R00480. Reaction included due to orthology and bidirectional BLAST with S. cerevisiae gene, added by getModelFromHomology
- 4-phospho-L-aspartate + H+ + NADPH → L-aspartate 4-semialdehyde + NADP(+) + phosphate in the cytoplasm. aspartate-semialdehyde dehydrogenase (EC 1.2.1.11), encoded by YALI0D13596g. PMID 2570346. KEGG R02291. Reaction included due to orthology and bidirectional BLAST with S. cerevisiae gene, added by getModelFromHomology
- H+ + L-aspartate 4-semialdehyde + NADH → L-homoserine + NAD in the cytoplasm. homoserine dehydrogenase (NADH) (EC 1.1.1.3), encoded by YALI0D01089g. PMID 8500624, 11341914. KEGG R01775. Reaction included due to orthology and bidirectional BLAST with S. cerevisiae gene, added by getModelFromHomology
- ATP + L-homoserine → ADP + H+ + O-phospho-L-homoserine in the cytoplasm. homoserine kinase (EC 2.7.1.39), encoded by YALI0F13453g. PMID 8973190. KEGG R01771. Reaction included due to orthology and bidirectional BLAST with S. cerevisiae gene, added by getModelFromHomology
- H2O + O-phospho-L-homoserine → L-threonine + phosphate in the cytoplasm. threonine synthase (EC 4.2.3.1), encoded by YALI0F23221g. PMID 8082795. KEGG R01466. Reaction included due to bidirectional BLAST with S. cerevisiae gene, added by getModelFromHomology
- L-threonine → 2-oxobutanoate + ammonium in the cytoplasm. L-threonine deaminase (EC 4.3.1.17, 4.3.1.19), encoded by YALI0E10307g. PMID 1628804. Reaction included due to bidirectional BLAST with S. cerevisiae gene, added by getModelFromHomology
- L-threonine → acetaldehyde + L-glycine in the cytoplasm. threonine aldolase (EC 4.1.2.48), encoded by YALI0A21417g. PMID 9151955. KEGG R00751. Reaction included due to orthology and bidirectional BLAST with S. cerevisiae gene, added by getModelFromHomology
- H+ + L-aspartate 4-semialdehyde + NADPH → L-homoserine + NADP(+) in the cytoplasm. homoserine dehydrogenase (NADP) (EC 1.1.1.3), encoded by YALI0D01089g. PMID 8500624. KEGG R01775. Reaction included due to orthology and bidirectional BLAST with S. cerevisiae gene, added by getModelFromHomology
- acetyl-CoA + H2O + oxaloacetate → citrate + CoA + H+ in the mitochondrion. citrate synthase (EC 2.3.3.1), encoded by YALI0E00638g or YALI0E02684g. PMID 9140965. Reaction included due to orthology and bidirectional BLAST with S. cerevisiae gene, added by getModelFromHomology
- citrate ⇌ cis-aconitate + H2O in the mitochondrion. citrate to cis-aconitate(3-) (EC 4.2.1.3), encoded by YALI0D09361g or YALI0E14949g. PMID 21623372. KEGG R01325.
- cis-aconitate + H2O ⇌ isocitrate in the mitochondrion. cis-aconitate(3-) to isocitrate (EC 4.2.1.3), encoded by YALI0D09361g or YALI0E14949g. PMID 21623372. KEGG R01900.
- isocitrate + NAD → 2-oxoglutarate + CO2 + NADH in the mitochondrion. isocitrate dehydrogenase (NAD+) (EC 1.1.1.41), encoded by YALI0D06303g or (YALI0E05137g and YALI0D06303g) or YALI0E05137g. PMID 1644826. KEGG R00709.
- citrate ⇌ cis-aconitate + H2O in the cytoplasm. citrate to cis-aconitate(3-), cytoplasmic (EC 4.2.1.3), encoded by YALI0D09361g or YALI0E14949g. PMID 15975908. KEGG R01325.
- cis-aconitate + H2O ⇌ isocitrate in the cytoplasm. cis-aconitate(3-) to isocitrate (EC 4.2.1.3), encoded by YALI0D09361g or YALI0E14949g. PMID 15975908.
- hydrogen sulfide + O-acetyl-L-serine → acetate + H+ + L-cysteine in the cytoplasm. cysteine synthase (EC 2.5.1.47, 2.5.1.49), encoded by YALI0D25168g. PMID 21623372, 7765825. KEGG R00897. Reaction included due to orthology and bidirectional BLAST with S. cerevisiae gene, added by getModelFromHomology
- L-serine + THF ⇌ 5,10-methylenetetrahydrofolate + H2O + L-glycine in the mitochondrion. glycine hydroxymethyltransferase (EC 2.1.2.1), encoded by YALI0D22484g or YALI0E16346g. PMID 22672422, 8852837. KEGG R00945.
- 2-oxoglutarate + acetyl-CoA + H2O → CoA + H+ + homocitrate in the nucleus. homocitrate synthase (EC 2.3.3.14), encoded by YALI0F31075g. KEGG R00271. Reaction included due to orthology and bidirectional BLAST with S. cerevisiae gene, added by getModelFromHomology
- isocitrate + NADP(+) → 2-oxoglutarate + CO2 + NADPH in the peroxisome. isocitrate dehydrogenase (NADP+), peroxisomal (EC 1.1.1.42), encoded by YALI0F04095g. PMID 9175438. KEGG R00267. Reaction included due to orthology and bidirectional BLAST with S. cerevisiae gene, added by getModelFromHomology
- 2-oxoglutarate + L-aspartate ⇌ L-glutamate + oxaloacetate in the peroxisome. aspartate transaminase (EC 2.6.1.1), encoded by YALI0B02178g or YALI0F29337g. PMID 9288922. KEGG R00355. Reaction included due to bidirectional BLAST with S. cerevisiae gene, added by getModelFromHomology
- 3-(4-hydroxyphenyl)pyruvate + L-glutamate → 2-oxoglutarate + L-tyrosine in the peroxisome. tyrosine transaminase (EC 2.6.1.1), encoded by YALI0B02178g or YALI0F29337g. KEGG R00734. Reaction included due to bidirectional BLAST with S. cerevisiae gene, added by getModelFromHomology
- 2-oxoglutarate + erythro-4-hydroxy-L-glutamic acid → 4-hydroxy-2-oxoglutarate + L-glutamate in the peroxisome. L-erythro-4-hydroxyglutamate:2-oxoglutarate aminotransferase (EC 2.6.1.1), encoded by YALI0B02178g or YALI0F29337g. Reaction included due to bidirectional BLAST with S. cerevisiae gene, added by getModelFromHomology
- acetyl-CoA + H2O + oxaloacetate → CoA + H+ + citrate in the peroxisome. citrate synthase, peroxisomal (EC 2.3.3.16), encoded by YALI0E00638g or YALI0E02684g. PMID 10587442. Reaction included due to bidirectional BLAST with S. cerevisiae gene, added by getModelFromHomology
- L-allothreonine → acetaldehyde + L-glycine in the cytoplasm. L-allo-threonine aldolase (EC 4.1.2.48), encoded by YALI0A21417g. PMID 9151955. KEGG R06171. Reaction included due to orthology and bidirectional BLAST with S. cerevisiae gene, added by getModelFromHomology
- 1-pyrroline-3-hydroxy-5-carboxylic acid + 2 H+ + NADPH → L-proline + NADP(+) in the cytoplasm. L-hydroxyproline reductase (NADP) (EC 1.5.1.2), encoded by YALI0B14399g. KEGG R03293. Reaction included due to orthology with S. cerevisiae gene, added by getModelFromHomology
- L-threonine → 2-oxobutanoate + ammonium in the mitochondrion. L-threonine deaminase (EC 4.3.1.19), encoded by YALI0D02497g. PMID 3289762. Reaction included due to orthology and bidirectional BLAST with S. cerevisiae gene, added by getModelFromHomology
- methanethiol + O-acetyl-L-homoserine → acetate + H+ + L-methionine in the cytoplasm. O-acetylhomoserine (thiol)-lyase (EC 2.5.1.47, 2.5.1.49), encoded by YALI0D25168g. PMID 15042590. KEGG R00651. Reaction included due to orthology and bidirectional BLAST with S. cerevisiae gene, added by getModelFromHomology
- hydrogen sulfide + O-acetyl-L-homoserine → acetate + H+ + L-homocysteine in the cytoplasm. O-acetylhomoserine (thiol)-lyase (EC 2.5.1.47, 2.5.1.49), encoded by YALI0D25168g. PMID 15042590. KEGG R01287. Reaction included due to orthology and bidirectional BLAST with S. cerevisiae gene, added by getModelFromHomology
- 1-pyrroline-5-carboxylate + 2 H+ + NADPH → L-proline + NADP(+) in the cytoplasm. pyrroline-5-carboxylate reductase (EC 1.5.1.2), encoded by YALI0B14399g. Reaction included due to orthology with S. cerevisiae gene, added by getModelFromHomology
- D-ribulose 5-phosphate ⇌ ribose-5-phosphate in the cytoplasm. ribose-5-phosphate isomerase (EC 5.3.1.6), encoded by YALI0B06941g. PMID 9763699. Reaction included due to bidirectional BLAST with S. cerevisiae gene, added by getModelFromHomology
- ATP + ribose-5-phosphate → AMP + H+ + PRPP in the cytoplasm. phosphoribosylpyrophosphate synthetase (EC 2.7.6.1), encoded by (YALI0E32351g and YALI0B00836g) or (YALI0F25047g and YALI0B13552g). PMID 10212224. Reaction included due to orthology and bidirectional BLAST with S. cerevisiae gene, added by getModelFromHomology, manual curated grRules
- ATP + PRPP → diphosphate + 5-phosphoribosyl-ATP in the cytoplasm. ATP phosphoribosyltransferase (EC 2.4.2.17), encoded by YALI0C05170g. KEGG R01071. Reaction included due to bidirectional BLAST with S. cerevisiae gene, added by getModelFromHomology
- H2O + 5-phosphoribosyl-ATP → diphosphate + H+ + 1-(5-phosphoribosyl)-5'-AMP in the cytoplasm. phosphoribosyl-ATP pyrophosphatase (EC 1.1.1.23, 3.5.4.19, 3.6.1.31), encoded by YALI0A15950g. KEGG R04035. Reaction included due to bidirectional BLAST with S. cerevisiae gene, added by getModelFromHomology
- H2O + 1-(5-phosphoribosyl)-5'-AMP → 1-(5-phospho-D-ribosyl)-5-[(5-phospho-D-ribosylamino)methylideneamino]imidazole-4-carboxamide in the cytoplasm. phosphoribosyl-AMP cyclohydrolase (EC 1.1.1.23, 3.5.4.19, 3.6.1.31), encoded by YALI0A15950g. PMID 7049842. KEGG R04037. Reaction included due to bidirectional BLAST with S. cerevisiae gene, added by getModelFromHomology
- 1-(5-phospho-D-ribosyl)-5-[(5-phospho-D-ribosylamino)methylideneamino]imidazole-4-carboxamide → 5-[(5-phospho-1-deoxy-D-ribulos-1-ylamino)methylideneamino]-1-(5-phospho-D-ribosyl)imidazole-4-carboxamide in the cytoplasm. 1-(5-phosphoribosyl)-5-[(5-phosphoribosylamino)methylideneamino)imidazole-4-carboxamide isomerase (EC 5.3.1.16), encoded by YALI0F05192g. KEGG R04640. Reaction included due to orthology and bidirectional BLAST with S. cerevisiae gene, added by getModelFromHomology
- D-ribulose 5-phosphate ⇌ D-xylulose 5-phosphate in the cytoplasm. ribulose 5-phosphate 3-epimerase (EC 5.1.3.1), encoded by YALI0C11880g. PMID 9032985. KEGG R01529. Reaction included due to orthology and bidirectional BLAST with S. cerevisiae gene, added by getModelFromHomology
- raffinose → D-fructose + melibiose in the extracellular. raffinose invertase (EC 5.3.1.16), encoded by YALI0F05192g. PMID 4967422. Reaction included due to orthology and bidirectional BLAST with S. cerevisiae gene, added by getModelFromHomology
- H2O + L-arginine → ornithine + urea in the cytoplasm. arginase (EC 3.5.3.1), encoded by YALI0E07535g. Reaction included due to orthology and bidirectional BLAST with S. cerevisiae gene, added by getModelFromHomology
- carbamoyl phosphate + ornithine → H+ + L-citrulline + phosphate in the cytoplasm. ornithine carbamoyltransferase (EC 2.1.3.3), encoded by YALI0D14894g. Reaction included due to orthology and bidirectional BLAST with S. cerevisiae gene, added by getModelFromHomology
- ATP + L-aspartate + L-citrulline ⇌ (N(omega)-L-arginino)succinic acid + AMP + diphosphate + H+ in the cytoplasm. argininosuccinate synthase (EC 6.3.4.5), no gene assigned. PMID 35347. KEGG R01954. Identified by MENECO to produce biomass components
- (N(omega)-L-arginino)succinic acid ⇌ fumarate + L-arginine in the cytoplasm. argininosuccinate lyase (EC 4.3.2.1), encoded by YALI0D26367g. KEGG R01086. Reaction included due to orthology and bidirectional BLAST with S. cerevisiae gene, added by getModelFromHomology

Subsystem: Biosynthesis of amino acids